One subsystem of iYL1228 strain model KP9721, a genome-scale metabolic model of Klebsiella pneumoniae strain KP9721: 41 reactions and 16 genes.

1. Acyl-CoA dehydrogenase (octadecanoyl-CoA)
   FAD + Stearoyl-CoA (n-C18:0CoA) <-> FADH2 + Trans-Octadec-2-enoyl-CoA  (cytosol)
   Genes: fadE

2. 3-hydroxyacyl-CoA dehydratase (3-hydroxyoctadecanoyl-CoA), EC 4.2.1.134, 4.2.1.17
   (S)-3-Hydroxyoctadecanoyl-CoA <-> H2O + Trans-Octadec-2-enoyl-CoA  (cytosol)
   Genes: fadB or yfcX

3. 3-hydroxyacyl-CoA dehydratase (3-hydroxybutanoyl-CoA), EC 4.2.1.150, 4.2.1.17, 4.2.1.55
   (S)-3-Hydroxybutanoyl-CoA <-> Crotonoyl-CoA + H2O  (cytosol)
   Genes: yfcX or fadB

4. Acyl-CoA dehydrogenase (butanoyl-CoA), EC 1.3.3.6, 1.3.8.1, 1.3.8.7
   Butanoyl-CoA + FAD <-> Crotonoyl-CoA + FADH2  (cytosol)
   Genes: fadE

5. 3-hydroxyacyl-CoA dehydratase (3-hydroxyhexanoyl-CoA), EC 4.2.1.17, 4.2.1.74
   (S)-3-Hydroxyhexanoyl-CoA <-> H2O + Trans-Hex-2-enoyl-CoA  (cytosol)
   Genes: yfcX or fadB

6. Acyl-CoA dehydrogenase (hexanoyl-CoA), EC 1.3.99.3
   FAD + Hexanoyl-CoA (n-C6:0CoA) <-> FADH2 + Trans-Hex-2-enoyl-CoA  (cytosol)
   Genes: fadE

7. 3-hydroxyacyl-CoA dehydratase (3-hydroxyoctanoyl-CoA), EC 4.2.1.17, 4.2.1.74
   (S)-3-Hydroxyoctanoyl-CoA <-> H2O + Trans-Oct-2-enoyl-CoA  (cytosol)
   Genes: yfcX or fadB

8. Acyl-CoA dehydrogenase (octanoyl-CoA), EC 1.3.3.6, 1.3.8.7, 1.3.8.8
   FAD + Octanoyl-CoA (n-C8:0CoA) <-> FADH2 + Trans-Oct-2-enoyl-CoA  (cytosol)
   Genes: fadE

9. 3-hydroxyacyl-CoA dehydratase (3-hydroxydecanoyl-CoA), EC 4.2.1.17, 4.2.1.74
   (S)-3-Hydroxydecanoyl-CoA <-> Trans-Dec-2-enoyl-CoA + H2O  (cytosol)
   Genes: fadB or yfcX

10. Acyl-CoA dehydrogenase (decanoyl-CoA), EC 1.3.99.3
   Decanoyl-CoA (n-C10:0CoA) + FAD <-> Trans-Dec-2-enoyl-CoA + FADH2  (cytosol)
   Genes: fadE

11. 3-hydroxyacyl-CoA dehydratase (3-hydroxydodecanoyl-CoA), EC 4.2.1.17, 4.2.1.74
   (S)-3-Hydroxydodecanoyl-CoA <-> Trans-Dodec-2-enoyl-CoA + H2O  (cytosol)
   Genes: fadB or yfcX

12. Acyl-CoA dehydrogenase (dodecanoyl-CoA), EC 1.3.3.6, 1.3.8.7, 1.3.8.8
   Dodecanoyl-CoA (n-C12:0CoA) + FAD <-> Trans-Dodec-2-enoyl-CoA + FADH2  (cytosol)
   Genes: fadE

13. 3-hydroxyacyl-CoA dehydratase (3-hydroxytetradecanoyl-CoA), EC 4.2.1.17, 4.2.1.74
   (S)-3-Hydroxytetradecanoyl-CoA <-> H2O + Trans-Tetradec-2-enoyl-CoA  (cytosol)
   Genes: fadB or yfcX

14. Acyl-CoA dehydrogenase (tetradecanoyl-CoA), EC 1.3.3.6, 1.3.8.7, 1.3.8.8
   FAD + Tetradecanoyl-CoA (n-C14:0CoA) <-> FADH2 + Trans-Tetradec-2-enoyl-CoA  (cytosol)
   Genes: fadE

15. 3-hydroxyacyl-CoA dehydratase (3-hydroxyhexadecanoyl-CoA), EC 4.2.1.17, 4.2.1.74
   (S)-3-Hydroxyhexadecanoyl-CoA <-> H2O + Trans-Hexadec-2-enoyl-CoA  (cytosol)
   Genes: fadB or yfcX

16. Acyl-CoA dehydrogenase (hexadecanoyl-CoA), EC 1.3.3.6, 1.3.8.7, 1.3.8.8
   FAD + Palmitoyl-CoA (n-C16:0CoA) <-> FADH2 + Trans-Hexadec-2-enoyl-CoA  (cytosol)
   Genes: fadE

17. 3-hydroxyacyl-CoA dehydrogenase (acetoacetyl-CoA), EC 1.1.1.35
   (S)-3-Hydroxybutanoyl-CoA + NAD+ -> Acetoacetyl-CoA + H+ + NADH  (cytosol)
   Genes: yfcX or fadB

18. 3-ketoacyl-CoA thiolase, EC 2.3.1.9
   Acetoacetyl-CoA + CoA -> 2 Acetyl-CoA  (cytosol)
   Genes: yfcY or fadA

19. Acetyl-CoA carboxylase, EC 6.4.1.2
   Acetyl-CoA + ATP C10H12N5O13P3 + Bicarbonate -> ADP C10H12N5O10P2 + H+ + Malonyl CoA C24H33N7O19P3S + Phosphate  (cytosol)
   Genes: accD and accC and accA and accB

20. Malonyl-CoA-ACP transacylase, EC 2.3.1.-, 2.3.1.0, 2.3.1.39
   Acyl carrier protein + Malonyl CoA C24H33N7O19P3S <-> CoA + Malonyl-[acyl-carrier protein]  (cytosol)
   Genes: acpP and fabD

21. Beta-ketoacyl-ACP synthase, EC 2.3.1.-, 2.3.1.179, 2.3.1.180
   Acetyl-ACP + H+ + Malonyl-[acyl-carrier protein] -> Acyl carrier protein + Acetoacetyl-ACP + CO2  (cytosol)
   Genes: fabF or fabB

22. Acetyl-CoA ACP transacylase, EC 2.3.1.-, 2.3.1.179, 2.3.1.180
   Acyl carrier protein + Acetyl-CoA <-> Acetyl-ACP + CoA  (cytosol)
   Genes: acpP and fabH

23. Beta-ketoacyl-ACP synthase (2), EC 2.3.1.180
   Acetyl-CoA + H+ + Malonyl-[acyl-carrier protein] -> Acetoacetyl-ACP + CO2 + CoA  (cytosol)
   Genes: fabH

24. Malonyl-ACP decarboxylase, EC 2.3.1, 4.1.1.87
   H+ + Malonyl-[acyl-carrier protein] -> Acetyl-ACP + CO2  (cytosol)
   Genes: fabB or (KPN_01561 and KPN_01560)

25. 3-hydroxyacyl-CoA dehydrogenase (3-oxohexanoyl-CoA), EC 1.1.1.211, 1.1.1.35
   (S)-3-Hydroxyhexanoyl-CoA + NAD+ -> 3-Oxohexanoyl-CoA + H+ + NADH  (cytosol)
   Genes: yfcX or fadB

26. Acetyl-CoA C-acyltransferase (butanoyl-CoA) (r), EC 2.3.1.16, 2.3.1.9
   3-Oxohexanoyl-CoA + CoA -> Acetyl-CoA + Butanoyl-CoA  (cytosol)
   Genes: fadA or yfcY

27. 3-hydroxyacyl-CoA dehydrogenase (3-oxooctanoyl-CoA), EC 1.1.1.211, 1.1.1.35
   (S)-3-Hydroxyoctanoyl-CoA + NAD+ -> 3-Oxooctanoyl-CoA + H+ + NADH  (cytosol)
   Genes: fadB or yfcX

28. Acetyl-CoA C-acyltransferase (hexanoyl-CoA) (r), EC 2.3.1.9
   3-Oxooctanoyl-CoA + CoA -> Acetyl-CoA + Hexanoyl-CoA (n-C6:0CoA)  (cytosol)
   Genes: fadA or yfcY

29. 3-hydroxyacyl-CoA dehydrogenase (3-oxodecanoyl-CoA), EC 1.1.1.211, 1.1.1.35
   (S)-3-Hydroxydecanoyl-CoA + NAD+ -> 3-Oxodecanoyl-CoA + H+ + NADH  (cytosol)
   Genes: fadB or yfcX

30. Acetyl-CoA C-acyltransferase (octanoyl-CoA) (r), EC 2.3.1.16, 2.3.1.9
   3-Oxodecanoyl-CoA + CoA -> Acetyl-CoA + Octanoyl-CoA (n-C8:0CoA)  (cytosol)
   Genes: yfcY or fadA

31. 3-hydroxyacyl-CoA dehydrogenase (3-oxododecanoyl-CoA), EC 1.1.1.211, 1.1.1.35
   (S)-3-Hydroxydodecanoyl-CoA + NAD+ -> 3-Oxododecanoyl-CoA + H+ + NADH  (cytosol)
   Genes: fadB or yfcX

32. Acetyl-CoA C-acyltransferase (decanoyl-CoA) (r), EC 2.3.1.9
   3-Oxododecanoyl-CoA + CoA -> Acetyl-CoA + Decanoyl-CoA (n-C10:0CoA)  (cytosol)
   Genes: fadA or yfcY

33. 3-hydroxyacyl-CoA dehydrogenase (3-oxotetradecanoyl-CoA), EC 1.1.1.211, 1.1.1.35
   (S)-3-Hydroxytetradecanoyl-CoA + NAD+ -> 3-Oxotetradecanoyl-CoA + H+ + NADH  (cytosol)
   Genes: fadB or yfcX

34. Acetyl-CoA C-acyltransferase (dodecanoyl-CoA) (r), EC 2.3.1.16, 2.3.1.9
   3-Oxotetradecanoyl-CoA + CoA -> Acetyl-CoA + Dodecanoyl-CoA (n-C12:0CoA)  (cytosol)
   Genes: yfcY or fadA

35. 3-hydroxyacyl-CoA dehydrogenase (3-oxohexadecanoyl-CoA), EC 1.1.1.211, 1.1.1.35
   (S)-3-Hydroxyhexadecanoyl-CoA + NAD+ -> 3-Oxohexadecanoyl-CoA + H+ + NADH  (cytosol)
   Genes: yfcX or fadB

36. Acetyl-CoA C-acyltransferase (tetradecanoyl-CoA) (r), EC 2.3.1.155, 2.3.1.16, 2.3.1.9
   3-Oxohexadecanoyl-CoA + CoA -> Acetyl-CoA + Tetradecanoyl-CoA (n-C14:0CoA)  (cytosol)
   Genes: yfcY or fadA

37. 3-hydroxyacyl-CoA dehydrogenase (3-oxooctadecanoyl-CoA), EC 1.1.1.35
   (S)-3-Hydroxyoctadecanoyl-CoA + NAD+ -> 3-Oxooctadecanoyl-CoA + H+ + NADH  (cytosol)
   Genes: fadB or yfcX

38. Acetyl-CoA acyltransferase (hexadecanoyl-CoA), (r)
   3-Oxooctadecanoyl-CoA + CoA -> Acetyl-CoA + Palmitoyl-CoA (n-C16:0CoA)  (cytosol)
   Genes: fadA or yfcY

39. 3-cis-2-trans-enoyl-CoA isomerase, EC 5.3.3.8
   Hexadecenoyl-CoA (n-C16:1CoA) -> Trans-Hexadec-2-enoyl-CoA  (cytosol)
   Genes: fadB

40. 3-cis-2-trans-enoyl-CoA isomerase, EC 5.3.3.8
   Octadecenoyl-CoA (n-C18:1CoA) -> Trans-Octadec-2-enoyl-CoA  (cytosol)
   Genes: fadB

41. 3-cis-2-trans-enoyl-CoA isomerase, EC 5.3.3.8
   Tetradecenoyl-CoA (n-C14:1CoA) -> Trans-Tetradec-2-enoyl-CoA  (cytosol)
   Genes: fadB

Genes: accD, accC, accA, accB, fadE, acpP, fabH, yfcX, fadB, fabF, fabB, yfcY, fadA, KPN_01561, KPN_01560, fabD

Subsystem: Membrane Lipid Metabolism